# Phosphatidylcholine Biosynthesis PC(16:0/22:2(13Z,16Z)) (SMP0086834, PW087853)

Organism: Rattus norvegicus
Category: Metabolic

## Summary
Phosphatidylcholines (PC) are a class of phospholipids that incorporate a phosphocholine headgroup into a diacylglycerol backbone. They are the most abundant phospholipid in eukaryotic cell membranes and has both structural and signalling roles. In eukaryotes, there exist two phosphatidylcholine biosynthesis pathways: the Kennedy pathway and the methylation pathway. The Kennedy pathway begins with the direct phosphorylation of free choline into phosphocholine followed by conversion into CDP-choline and subsequently phosphatidylcholine. It is the major synthesis route in animals. The methylation pathway involves the 3 successive methylations of phosphatidylethanolamine to form phosphatidylcholine. The first reaction of the Kennedy pathway involves the cytosol-localized enzyme choline/ethanolamine kinase catalyzing the conversion of choline into phosphocholine. Second, choline-phosphate cytidylyltransferase, localized to the endoplasmic reticulum membrane, catalyzes the conversion of phosphocholine to CDP-choline. Last, choline/ethanolaminephosphotransferase catalyzes phosphatidylcholine biosynthesis from CDP-choline. It requires either magnesium or manganese ions as cofactors. A parallel Kennedy pathway forms phosphatidylethanolamine from ethanolamine - the only difference being a different enzyme, ethanolamine-phosphate cytidylyltransferase, catalyzing the second step. Phosphatidylethanolamine is also synthesized from phosphatidylserine in the mitochondrial membrane by phosphatidylserine decarboxylase. Phosphatidylethanolamine funnels into the methylation pathway in which phosphatidylethanolamine N-methyltransferase (PEMT) then catalyzes three sequential N-methylation steps to convert phosphatidylethanolamine to phosphatidylcholine. PEMT uses S-adenosyl-L-methionine as a methyl donor.

## Proteins
Phosphatidylethanolamine N-methyltransferase (Pemt, Q08388); Phosphatidylserine decarboxylase proenzyme, mitochondrial (Pisd, D3ZAW2); Choline-phosphate cytidylyltransferase A (Pcyt1a, P19836); Ethanolamine-phosphate cytidylyltransferase (Pcyt2, O88637); Choline kinase alpha (Chka, Q01134); Cholinephosphotransferase 1 (Chpt1, Q66H21)

## Metabolites
Adenosine diphosphate; Adenosine triphosphate; CDP-Choline; CDP-Ethanolamine; Carbon dioxide; Choline; Cytidine monophosphate; Cytidine triphosphate; DG(16:0/22:2(13Z,16Z)/0:0); Ethanolamine; Hydrogen Ion; O-Phosphoethanolamine; PC(16:0/22:2(13Z,16Z)); PE(16:0/22:2(13Z,16Z)); PE-NMe(16:0/22:2(13Z,16Z)); PE-NMe2(16:0/22:2(13Z,16Z)); PS(16:0/22:2(13Z,16Z)); Phosphorylcholine; Pyrophosphate; S-Adenosylhomocysteine; S-Adenosylmethionine

## Steps
1. PS(16:0/22:2(13Z,16Z)) => PE(16:0/22:2(13Z,16Z)) + Carbon dioxide; catalyst: Phosphatidylserine decarboxylase proenzyme, mitochondrial (Pisd)
2. Transport: PE(16:0/22:2(13Z,16Z)) [Endoplasmic Reticulum Membrane] => PE(16:0/22:2(13Z,16Z)) [Mitochondrial membrane]
3. Transport: PE(16:0/22:2(13Z,16Z)) [Mitochondrial Inner Membrane] => PE(16:0/22:2(13Z,16Z)) [Mitochondrial membrane]
4. PE(16:0/22:2(13Z,16Z)) + S-Adenosylmethionine => S-Adenosylhomocysteine + PE-NMe(16:0/22:2(13Z,16Z)); catalyst: Phosphatidylethanolamine N-methyltransferase (Pemt)
5. PE-NMe(16:0/22:2(13Z,16Z)) + S-Adenosylmethionine => S-Adenosylhomocysteine + PE-NMe2(16:0/22:2(13Z,16Z)); catalyst: Phosphatidylethanolamine N-methyltransferase (Pemt); EC 2.1.1.71
6. PE-NMe2(16:0/22:2(13Z,16Z)) + S-Adenosylmethionine => PC(16:0/22:2(13Z,16Z)) + S-Adenosylhomocysteine; catalyst: Phosphatidylethanolamine N-methyltransferase (Pemt); EC 2.1.1.71
7. Transport: PC(16:0/22:2(13Z,16Z)) [Endoplasmic Reticulum Membrane] => PC(16:0/22:2(13Z,16Z)) [Mitochondrial membrane]
8. Ethanolamine + Adenosine triphosphate => Adenosine diphosphate + Hydrogen Ion + O-Phosphoethanolamine; catalyst: Choline/ethanolamine kinase (Chka); EC 2.7.1.82
9. Cytidine triphosphate + O-Phosphoethanolamine => CDP-Ethanolamine + Pyrophosphate; catalyst: Ethanolamine-phosphate cytidylyltransferase (Pcyt2); EC 2.7.7.14
10. DG(16:0/22:2(13Z,16Z)/0:0) + CDP-Ethanolamine => Cytidine monophosphate + PE(16:0/22:2(13Z,16Z)); catalyst: Cholinephosphotransferase 1 (Chpt1)
11. Choline + Adenosine triphosphate => Adenosine diphosphate + Phosphorylcholine; catalyst: Choline/ethanolamine kinase (Chka)
12. Cytidine triphosphate + Phosphorylcholine => CDP-Choline + Pyrophosphate; catalyst: Choline-phosphate cytidylyltransferase (Pcyt1a); EC 2.7.7.15
13. DG(16:0/22:2(13Z,16Z)/0:0) + CDP-Choline => Cytidine monophosphate + PC(16:0/22:2(13Z,16Z)) + Hydrogen Ion; catalyst: Cholinephosphotransferase 1 (Chpt1)